Cardiolipin Biosynthesis CL(20:3(11Z,14Z,17Z)/22:6(4Z,7Z,10Z,13Z,16Z,19Z)/20:4(5Z,8Z,11Z,14Z)/14:0) (SMP0343587)

Organism: Mus musculus
Category: Metabolite Pathway / Metabolic

Description
Cardiolipin (CL) is an important component of the inner mitochondrial membrane where it constitutes about 20% of the total lipid composition. It is essential for the optimal function of numerous enzymes that are involved in mitochondrial energy metabolism (Wikipedia). Cardiolipin biosynthesis occurs mainly in the mitochondria, but there also exists an alternative synthesis route for CDP-diacylglycerol that takes place in the endoplasmic reticulum. This second route may supplement this pathway. All membrane-localized enzymes are coloured dark green in the image. First, dihydroxyacetone phosphate (or glycerone phosphate) from glycolysis is used by the cytosolic enzyme glycerol-3-phosphate dehydrogenase [NAD(+)] to synthesize sn-glycerol 3-phosphate. Second, the mitochondrial outer membrane enzyme glycerol-3-phosphate acyltransferase esterifies an acyl-group to the sn-1 position of sn-glycerol 3-phosphate to form 1-acyl-sn-glycerol 3-phosphate (lysophosphatidic acid or LPA). Third, the enzyme 1-acyl-sn-glycerol-3-phosphate acyltransferase converts LPA into phosphatidic acid (PA or 1,2-diacyl-sn-glycerol 3-phosphate) by esterifying an acyl-group to the sn-2 position of the glycerol backbone. PA is then transferred to the inner mitochondrial membrane to continue cardiolipin synthesis. Fourth, magnesium-dependent phosphatidate cytidylyltransferase catalyzes the conversion of PA into CDP-diacylglycerol. Fifth, CDP-diacylglycerol--glycerol-3-phosphate 3-phosphatidyltransferase synthesizes phosphatidylglycerophosphate (PGP). Sixth, phosphatidylglycerophosphatase and protein-tyrosine phosphatase dephosphorylates PGP to form phosphatidylglycerol (PG). Last, cardiolipin synthase catalyzes the synthesis of cardiolipin by transferring a phosphatidyl group from a second CDP-diacylglycerol to PG. It requires a divalent metal cation cofactor.

Reactions among these elements
1. Dihydroxyacetone phosphate + NADH => Glycerol 3-phosphate + NAD; catalyst: Glycerol-3-phosphate dehydrogenase [NAD(+)], cytoplasmic (Gpd1)

Proteins
Glycerol-3-phosphate dehydrogenase [NAD(+)], cytoplasmic (Gpd1, P13707); Glycerol-3-phosphate dehydrogenase [NAD(+)], cytoplasmic (Gpd1, Q5DTS5); 1-Acyl-sn-glycerol-3-phosphate acyltransferase epsilon (Agpat5, Q9D1E8); 1-acyl-sn-glycerol-3-phosphate acyltransferase epsilon (Agpat5, Q8CGN6); Phosphatidate cytidylyltransferase 2 (Cds2, Q99L43); Phosphatidate cytidylyltransferase 2 (Cds2, Q6NSU1); CDP-diacylglycerol--glycerol-3-phosphate 3-phosphatidyltransferase, mitochondrial (Pgs1, Q8BHF7); CDP-diacylglycerol--glycerol-3-phosphate 3-phosphatidyltransferase, mitochondrial (Pgs1, Q8R4R7); Phosphatidylglycerophosphatase and protein-tyrosine phosphatase 1 (Ptpmt1, Q66GT5); Phosphatidylglycerophosphatase and protein-tyrosine phosphatase 1 (Ptpmt1, Q9D622); Glycerol-3-phosphate acyltransferase; Cardiolipin synthase

Genes in the diagram
Gpam, Crls1

Metabolites
Coenzyme A; Cytidine monophosphate; Cytidine triphosphate; Dihydroxyacetone phosphate; Docosahexaenoyl-CoA; Eicosatrienoyl-CoA; Glycerol 3-phosphate; Hydrogen Ion; NAD; NADH; PG(16:0/16:0); Phosphate; Pyrophosphate; Water

References
PMID 3027100, PMID 3755721, PMID 3015943, PMID 1721057, PMID 16682971, PMID 16141072